One subsystem of AGORA2 Campylobacter coli 2698, a genome-scale metabolic model of Campylobacter coli 2698, version 2.01: 7 reactions and 9 genes.

1. arabinose-5-phosphate isomerase, EC 5.3.1.13
   D-ribulose 5-phosphate(2-) ⇌ D-Arabinose 5-phosphate  (cytosol)
   Genes: CCO117_RS04120
   MetaNetX MNXR300

2. altronate hydrolase, EC 4.2.1.7
   D-Altronate → 2-Dehydro-3-deoxy-D-gluconate + H2O  (cytosol)
   Genes: FOC43_RS05020 or FOC43_RS05015
   MetaNetX MNXR686

3. 2-dehydro-3-deoxygluconokinase, EC 2.7.1.178, 2.7.1.45
   2-Dehydro-3-deoxy-D-gluconate + ATP → 2-Dehydro-3-deoxy-D-gluconate 6-phosphate + ADP + H+  (cytosol)
   Genes: CCO117_RS02435

4. D ribose aldose ketose isomerase
   D-ribose ⇌ D-ribulose  (cytosol)
   Genes: CCO117_RS07065
   MetaNetX MNXR71594

5. D-Galactono-1,4-lactone hydroxyacylhydrolase
   gamma-D-Galactonolactone + H2O ⇌ D-Galactonate + H+  (cytosol)
   Genes: WP_002798661.1

6. L-ribulose-5-phosphate 3-epimerase, EC 5.1.3.22, 5.-.-.-
   L-Ribulose 5-phosphate ⇌ L-Xylulose 5-phosphate  (cytosol)
   Genes: 887321.3.519_38.peg
   MetaNetX MNXR5347

7. xylose isomerase, EC 5.3.1.5
   aldehydo-D-xylose ⇌ D-xylulose  (cytosol)
   Genes: WP_002798730.1 or CCO117_RS06610
   MetaNetX MNXR93714

Subsystem: Pentose and glucuronate interconversions